Pathway: Biosynthesis of amino acids - Lysobacter soli
KEGG pathway lsol01230
Organism: Lysobacter soli (Prokaryotes > Bacteria > other Gammaproteobacteria > Lysobacter)
Projected from a reference pathway through KEGG orthologs, so not all of it need apply to this organism.
Class: Pathway map

Valine/isoleucine biosynthesis, pyruvate => valine / 2-oxobutanoate => isoleucine (module M00019, complete in this genome):
(1) Pyruvate => (S)-2-Acetolactate. (S)-2-Acetolactate + CO2 <=> 2 Pyruvate (R00226, EC 2.2.1.6). Catalysed by acetolactate synthase I/II/III large subunit: GOY17_16260; acetolactate synthase II small subunit: GOY17_16265.
(2) (S)-2-Acetolactate <=> 3-Hydroxy-3-methyl-2-oxobutanoic acid (R05071, EC 1.1.1.86). Catalysed by ketol-acid reductoisomerase: ilvC (GOY17_16255).
(3) 3-Hydroxy-3-methyl-2-oxobutanoic acid => (R)-2,3-Dihydroxy-3-methylbutanoate. (R)-2,3-Dihydroxy-3-methylbutanoate + NADP+ <=> 3-Hydroxy-3-methyl-2-oxobutanoic acid + NADPH + H+ (R04440, EC 1.1.1.86). Catalysed by ketol-acid reductoisomerase: ilvC.
- Alternative to steps 2-3: (S)-2-Acetolactate => (R)-2,3-Dihydroxy-3-methylbutanoate. (R)-2,3-Dihydroxy-3-methylbutanoate + NADP+ <=> (S)-2-Acetolactate + NADPH + H+ (R04439, EC 1.1.1.86). Catalysed by ketol-acid reductoisomerase: ilvC.
(4) (R)-2,3-Dihydroxy-3-methylbutanoate => 3-Methyl-2-oxobutanoic acid. (R)-2,3-Dihydroxy-3-methylbutanoate <=> 3-Methyl-2-oxobutanoic acid + H2O (R04441, EC 4.2.1.9). Catalysed by dihydroxy-acid dehydratase: GOY17_16250.
(5) 3-Methyl-2-oxobutanoic acid <=> L-Valine. L-Valine + 2-Oxoglutarate <=> 3-Methyl-2-oxobutanoic acid + L-Glutamate (R01214, EC 2.6.1.42). Catalysed by branched-chain amino acid aminotransferase: GOY17_15215, GOY17_16270.
(6) New starting compound: 2-Oxobutanoate => (S)-2-Aceto-2-hydroxybutanoate. Pyruvate + 2-Oxobutanoate <=> (S)-2-Aceto-2-hydroxybutanoate + CO2 (R08648, EC 2.2.1.6). Catalysed by acetolactate synthase I/II/III large subunit: GOY17_16260; acetolactate synthase II small subunit: GOY17_16265.
(7) (S)-2-Aceto-2-hydroxybutanoate <=> (R)-3-Hydroxy-3-methyl-2-oxopentanoate (R05069, EC 1.1.1.86). Catalysed by ketol-acid reductoisomerase: ilvC.
(8) (R)-3-Hydroxy-3-methyl-2-oxopentanoate => (R)-2,3-Dihydroxy-3-methylpentanoate. (R)-2,3-Dihydroxy-3-methylpentanoate + NADP+ <=> (R)-3-Hydroxy-3-methyl-2-oxopentanoate + NADPH + H+ (R05068, EC 1.1.1.86). Catalysed by ketol-acid reductoisomerase: ilvC.
(9) (R)-2,3-Dihydroxy-3-methylpentanoate => (S)-3-Methyl-2-oxopentanoic acid. (R)-2,3-Dihydroxy-3-methylpentanoate <=> (S)-3-Methyl-2-oxopentanoic acid + H2O (R05070, EC 4.2.1.9). Catalysed by dihydroxy-acid dehydratase: GOY17_16250.
(10) (S)-3-Methyl-2-oxopentanoic acid <=> L-Isoleucine. L-Isoleucine + 2-Oxoglutarate <=> (S)-3-Methyl-2-oxopentanoic acid + L-Glutamate (R02199, EC 2.6.1.42). Catalysed by branched-chain amino acid aminotransferase: GOY17_15215, GOY17_16270.

Lysine biosynthesis, succinyl-DAP pathway, aspartate => lysine (module M00016, complete in this genome):
(1) L-Aspartate => 4-Phospho-L-aspartate. ATP + L-Aspartate <=> ADP + 4-Phospho-L-aspartate (R00480, EC 2.7.2.4). Catalysed by bifunctional aspartokinase / homoserine dehydrogenase 1: thrA (GOY17_16230); bifunctional diaminopimelate decarboxylase / aspartate kinase: GOY17_14350.
(2) 4-Phospho-L-aspartate => L-Aspartate 4-semialdehyde. L-Aspartate 4-semialdehyde + Orthophosphate + NADP+ <=> 4-Phospho-L-aspartate + NADPH + H+ (R02291, EC 1.2.1.11). Catalysed by aspartate-semialdehyde dehydrogenase: GOY17_07025.
(3) L-Aspartate 4-semialdehyde => (2S,4S)-4-Hydroxy-2,3,4,5-tetrahydrodipicolinate. L-Aspartate 4-semialdehyde + Pyruvate <=> (2S,4S)-4-Hydroxy-2,3,4,5-tetrahydrodipicolinate + H2O (R10147, EC 4.3.3.7). Catalysed by 4-hydroxy-tetrahydrodipicolinate synthase: GOY17_06790.
(4) (2S,4S)-4-Hydroxy-2,3,4,5-tetrahydrodipicolinate => 2,3,4,5-Tetrahydrodipicolinate. 2,3,4,5-Tetrahydrodipicolinate + NAD+ + H2O <=> (2S,4S)-4-Hydroxy-2,3,4,5-tetrahydrodipicolinate + NADH + H+ (R04198, EC 1.17.1.8). Catalysed by 4-hydroxy-tetrahydrodipicolinate reductase: GOY17_10575. Alternatively: 2,3,4,5-Tetrahydrodipicolinate + NADP+ + H2O <=> (2S,4S)-4-Hydroxy-2,3,4,5-tetrahydrodipicolinate + NADPH + H+ (R04199, EC 1.17.1.8). Catalysed by 4-hydroxy-tetrahydrodipicolinate reductase: GOY17_10575.
(5) 2,3,4,5-Tetrahydrodipicolinate => N-Succinyl-2-L-amino-6-oxoheptanedioate. Succinyl-CoA + 2,3,4,5-Tetrahydrodipicolinate + H2O <=> CoA + N-Succinyl-2-L-amino-6-oxoheptanedioate (R04365, EC 2.3.1.117). Catalysed by 2,3,4,5-tetrahydropyridine-2,6-dicarboxylate N-succinyltransferase: dapD (GOY17_06145).
(6) N-Succinyl-2-L-amino-6-oxoheptanedioate => N-Succinyl-LL-2,6-diaminoheptanedioate. N-Succinyl-LL-2,6-diaminoheptanedioate + 2-Oxoglutarate <=> N-Succinyl-2-L-amino-6-oxoheptanedioate + L-Glutamate (R04475, EC 2.6.1.17). Catalysed by acetylornithine/N-succinyldiaminopimelate aminotransferase: GOY17_16115.
(7) N-Succinyl-LL-2,6-diaminoheptanedioate => LL-2,6-Diaminoheptanedioate. N-Succinyl-LL-2,6-diaminoheptanedioate + H2O <=> Succinate + LL-2,6-Diaminoheptanedioate (R02734, EC 3.5.1.18). Catalysed by succinyl-diaminopimelate desuccinylase: dapE (GOY17_06155).
(8) LL-2,6-Diaminoheptanedioate <=> meso-2,6-Diaminoheptanedioate (R02735, EC 5.1.1.7). Catalysed by diaminopimelate epimerase: GOY17_02125.
(9) meso-2,6-Diaminoheptanedioate => L-Lysine. meso-2,6-Diaminoheptanedioate <=> L-Lysine + CO2 (R00451, EC 4.1.1.20). Catalysed by diaminopimelate decarboxylase: lysA (GOY17_12335); bifunctional diaminopimelate decarboxylase / aspartate kinase: GOY17_14350.

Histidine biosynthesis, PRPP => histidine (module M00026, complete in this genome):
(1) 5-Phospho-alpha-D-ribose 1-diphosphate => 1-(5-Phospho-D-ribosyl)-ATP. 1-(5-Phospho-D-ribosyl)-ATP + Diphosphate <=> ATP + 5-Phospho-alpha-D-ribose 1-diphosphate (R01071, EC 2.4.2.17). Catalysed by ATP phosphoribosyltransferase: GOY17_12090.
(2) 1-(5-Phospho-D-ribosyl)-ATP => Phosphoribosyl-AMP. 1-(5-Phospho-D-ribosyl)-ATP + H2O <=> Phosphoribosyl-AMP + Diphosphate (R04035, EC 3.6.1.31). Catalysed by phosphoribosyl-AMP cyclohydrolase / phosphoribosyl-ATP pyrophosphohydrolase: GOY17_12055.
(3) Phosphoribosyl-AMP => 5-(5-Phospho-D-ribosylaminoformimino)-1-(5-phosphoribosyl)-imidazole-4-carboxamide. Phosphoribosyl-AMP + H2O <=> 5-(5-Phospho-D-ribosylaminoformimino)-1-(5-phosphoribosyl)-imidazole-4-carboxamide (R04037, EC 3.5.4.19). Catalysed by phosphoribosyl-AMP cyclohydrolase / phosphoribosyl-ATP pyrophosphohydrolase: GOY17_12055.
(4) 5-(5-Phospho-D-ribosylaminoformimino)-1-(5-phosphoribosyl)-imidazole-4-carboxamide <=> N-(5'-Phospho-D-1'-ribulosylformimino)-5-amino-1-(5''-phospho-D-ribosyl)-4-imidazolecarboxamide (R04640, EC 5.3.1.16). Catalysed by phosphoribosylformimino-5-aminoimidazole carboxamide ribotide isomerase: hisA (GOY17_12065).
(5) N-(5'-Phospho-D-1'-ribulosylformimino)-5-amino-1-(5''-phospho-D-ribosyl)-4-imidazolecarboxamide => D-erythro-1-(Imidazol-4-yl)glycerol 3-phosphate. N-(5'-Phospho-D-1'-ribulosylformimino)-5-amino-1-(5''-phospho-D-ribosyl)-4-imidazolecarboxamide + L-Glutamine <=> D-erythro-1-(Imidazol-4-yl)glycerol 3-phosphate + 1-(5'-Phosphoribosyl)-5-amino-4-imidazolecarboxamide + L-Glutamate (R04558, EC 4.3.2.10). Catalysed by imidazole glycerol-phosphate synthase subunit HisF: hisF (GOY17_12060); imidazole glycerol-phosphate synthase subunit HisH: hisH (GOY17_12070).
(6) D-erythro-1-(Imidazol-4-yl)glycerol 3-phosphate => 3-(Imidazol-4-yl)-2-oxopropyl phosphate. D-erythro-1-(Imidazol-4-yl)glycerol 3-phosphate <=> 3-(Imidazol-4-yl)-2-oxopropyl phosphate + H2O (R03457, EC 4.2.1.19). Catalysed by imidazoleglycerol-phosphate dehydratase / histidinol-phosphatase: hisB (GOY17_12075).
(7) 3-(Imidazol-4-yl)-2-oxopropyl phosphate => L-Histidinol phosphate. L-Histidinol phosphate + 2-Oxoglutarate <=> 3-(Imidazol-4-yl)-2-oxopropyl phosphate + L-Glutamate (R03243, EC 2.6.1.9). Catalysed by histidinol-phosphate aminotransferase: GOY17_11035, GOY17_12080.
(8) L-Histidinol phosphate => L-Histidinol. L-Histidinol phosphate + H2O <=> L-Histidinol + Orthophosphate (R03013, EC 3.1.3.15). Catalysed by imidazoleglycerol-phosphate dehydratase / histidinol-phosphatase: hisB.
(9) L-Histidinol => L-Histidinal. L-Histidinol + NAD+ <=> L-Histidinal + NADH + H+ (R03012, EC 1.1.1.23). Catalysed by histidinol dehydrogenase: hisD (GOY17_12085).
(10) L-Histidinal => L-Histidine. L-Histidinal + H2O + NAD+ <=> L-Histidine + NADH + H+ (R01163, EC 1.1.1.23). Catalysed by histidinol dehydrogenase: hisD.

Arginine biosynthesis, glutamate => acetylcitrulline => arginine (module M00845, complete in this genome):
(1) L-Glutamate => N-Acetyl-L-glutamate. Acetyl-CoA + L-Glutamate <=> CoA + N-Acetyl-L-glutamate (R00259, EC 2.3.1.1). Catalysed by bifunctional N-acetylglutamate synthase/kinase: GOY17_12155.
(2) N-Acetyl-L-glutamate => N-Acetyl-L-glutamate 5-phosphate. ATP + N-Acetyl-L-glutamate <=> ADP + N-Acetyl-L-glutamate 5-phosphate (R02649, EC 2.7.2.8). Catalysed by bifunctional N-acetylglutamate synthase/kinase: GOY17_12155.
(3) N-Acetyl-L-glutamate 5-phosphate => N-Acetyl-L-glutamate 5-semialdehyde. N-Acetyl-L-glutamate 5-semialdehyde + Orthophosphate + NADP+ <=> N-Acetyl-L-glutamate 5-phosphate + NADPH + H+ (R03443, EC 1.2.1.38). Catalysed by N-acetyl-gamma-glutamyl-phosphate reductase: GOY17_12145.
(4) N-Acetyl-L-glutamate 5-semialdehyde => N-Acetylornithine. N-Acetylornithine + 2-Oxoglutarate <=> N-Acetyl-L-glutamate 5-semialdehyde + L-Glutamate (R02283, EC 2.6.1.11). Catalysed by acetylornithine/N-succinyldiaminopimelate aminotransferase: GOY17_16115.
(5) N-Acetylornithine + Carbamoyl phosphate => N-Acetyl-L-citrulline. Carbamoyl phosphate + N-Acetylornithine <=> Orthophosphate + N-Acetyl-L-citrulline (R07245, EC 2.1.3.9). Catalysed by N-acetylornithine carbamoyltransferase: GOY17_12170.
(6) N-Acetyl-L-citrulline => L-Citrulline. N-Acetyl-L-citrulline + H2O <=> Acetate + L-Citrulline (R09107, EC 3.5.1.16). Catalysed by acetylornithine deacetylase: GOY17_12160.
(7) L-Citrulline + L-Aspartate => N-(L-Arginino)succinate. ATP + L-Citrulline + L-Aspartate <=> AMP + Diphosphate + N-(L-Arginino)succinate (R01954, EC 6.3.4.5). Catalysed by argininosuccinate synthase: GOY17_12165.
(8) N-(L-Arginino)succinate => L-Arginine + Fumarate. N-(L-Arginino)succinate <=> Fumarate + L-Arginine (R01086, EC 4.3.2.1). Catalysed by argininosuccinate lyase: argH (GOY17_12140).

Shikimate pathway, phosphoenolpyruvate + erythrose-4P => chorismate (module M00022, complete in this genome):
(1) Phosphoenolpyruvate + D-Erythrose 4-phosphate => 2-Dehydro-3-deoxy-D-arabino-heptonate 7-phosphate. Phosphoenolpyruvate + D-Erythrose 4-phosphate + H2O <=> 2-Dehydro-3-deoxy-D-arabino-heptonate 7-phosphate + Orthophosphate (R01826, EC 2.5.1.54). Catalysed by 3-deoxy-7-phosphoheptulonate synthase: GOY17_05110.
(2) 2-Dehydro-3-deoxy-D-arabino-heptonate 7-phosphate => 3-Dehydroquinate. 2-Dehydro-3-deoxy-D-arabino-heptonate 7-phosphate <=> 3-Dehydroquinate + Orthophosphate (R03083, EC 4.2.3.4). Catalysed by 3-dehydroquinate synthase: GOY17_14815.
(3) 3-Dehydroquinate => 3-Dehydroshikimate. 3-Dehydroquinate <=> 3-Dehydroshikimate + H2O (R03084, EC 4.2.1.10). Catalysed by 3-dehydroquinate dehydratase II: aroQ (GOY17_16425).
(4) 3-Dehydroshikimate => Shikimate. Shikimate + NADP+ <=> 3-Dehydroshikimate + NADPH + H+ (R02413, EC 1.1.1.25). Catalysed by shikimate dehydrogenase: aroE (GOY17_01055).
(5) Shikimate => Shikimate 3-phosphate. ATP + Shikimate <=> ADP + Shikimate 3-phosphate (R02412, EC 2.7.1.71). Catalysed by shikimate kinase: aroK (GOY17_14810).
(6) Shikimate 3-phosphate => 5-O-(1-Carboxyvinyl)-3-phosphoshikimate. Phosphoenolpyruvate + Shikimate 3-phosphate <=> Orthophosphate + 5-O-(1-Carboxyvinyl)-3-phosphoshikimate (R03460, EC 2.5.1.19). Catalysed by 3-phosphoshikimate 1-carboxyvinyltransferase: aroA (GOY17_11030).
(7) 5-O-(1-Carboxyvinyl)-3-phosphoshikimate => Chorismate. 5-O-(1-Carboxyvinyl)-3-phosphoshikimate <=> Chorismate + Orthophosphate (R01714, EC 4.2.3.5). Catalysed by chorismate synthase: aroC (GOY17_07010).

Tryptophan biosynthesis, chorismate => tryptophan (module M00023, complete in this genome):
(1) Chorismate => Anthranilate. Chorismate + Ammonia <=> Anthranilate + Pyruvate + H2O (R00985, EC 4.1.3.27). Catalysed by anthranilate synthase component I: GOY17_03280; anthranilate synthase component II: GOY17_03305. Alternatively: Chorismate + L-Glutamine <=> Anthranilate + Pyruvate + L-Glutamate (R00986, EC 4.1.3.27). Catalysed by anthranilate synthase component I: GOY17_03280; anthranilate synthase component II: GOY17_03305.
(2) Anthranilate => N-(5-Phospho-D-ribosyl)anthranilate. N-(5-Phospho-D-ribosyl)anthranilate + Diphosphate <=> Anthranilate + 5-Phospho-alpha-D-ribose 1-diphosphate (R01073, EC 2.4.2.18). Catalysed by anthranilate phosphoribosyltransferase: trpD (GOY17_03310).
(3) N-(5-Phospho-D-ribosyl)anthranilate <=> 1-(2-Carboxyphenylamino)-1-deoxy-D-ribulose 5-phosphate (R03509, EC 5.3.1.24). Catalysed by phosphoribosylanthranilate isomerase: GOY17_07040.
(4) 1-(2-Carboxyphenylamino)-1-deoxy-D-ribulose 5-phosphate => Indoleglycerol phosphate. 1-(2-Carboxyphenylamino)-1-deoxy-D-ribulose 5-phosphate <=> Indoleglycerol phosphate + CO2 + H2O (R03508, EC 4.1.1.48). Catalysed by indole-3-glycerol phosphate synthase: trpC (GOY17_03320).
(5) Indoleglycerol phosphate => L-Tryptophan. L-Serine + Indoleglycerol phosphate <=> L-Tryptophan + D-Glyceraldehyde 3-phosphate + H2O (R02722, EC 4.2.1.20). Catalysed by tryptophan synthase alpha chain: GOY17_07055; tryptophan synthase beta chain: trpB (GOY17_07050).

Threonine biosynthesis, aspartate => homoserine => threonine (module M00018, complete in this genome):
(1) L-Aspartate => 4-Phospho-L-aspartate. Reaction R00480 (thrA, GOY17_14350), as in step 1 of module M00016.
(2) 4-Phospho-L-aspartate => L-Aspartate 4-semialdehyde. Reaction R02291 (GOY17_07025), as in step 2 of module M00016.
(3) L-Aspartate 4-semialdehyde => L-Homoserine. L-Homoserine + NAD+ <=> L-Aspartate 4-semialdehyde + NADH + H+ (R01773, EC 1.1.1.3). Catalysed by homoserine dehydrogenase: GOY17_14885; bifunctional aspartokinase / homoserine dehydrogenase 1: thrA. Alternatively: L-Homoserine + NADP+ <=> L-Aspartate 4-semialdehyde + NADPH + H+ (R01775, EC 1.1.1.3). Catalysed by homoserine dehydrogenase: GOY17_14885; bifunctional aspartokinase / homoserine dehydrogenase 1: thrA.
(4) L-Homoserine => O-Phospho-L-homoserine. ATP + L-Homoserine <=> ADP + O-Phospho-L-homoserine (R01771, EC 2.7.1.39). Catalysed by homoserine kinase: GOY17_16235.
(5) O-Phospho-L-homoserine => L-Threonine. O-Phospho-L-homoserine + H2O <=> L-Threonine + Orthophosphate (R01466, EC 4.2.3.1). Catalysed by threonine synthase: thrC (GOY17_16240), GOY17_16820.

Pentose phosphate pathway, non-oxidative phase, fructose-6P => ribose-5P (module M00007, complete in this genome):
(1) D-Fructose 6-phosphate + D-Glyceraldehyde 3-phosphate <=> D-Erythrose 4-phosphate + D-Xylulose 5-phosphate (R01067, EC 2.2.1.1). Catalysed by transketolase: tkt (GOY17_15815).
(2) D-Erythrose 4-phosphate + D-Fructose 6-phosphate <=> Sedoheptulose 7-phosphate + D-Glyceraldehyde 3-phosphate. Sedoheptulose 7-phosphate + D-Glyceraldehyde 3-phosphate <=> D-Erythrose 4-phosphate + D-Fructose 6-phosphate (R08575, EC 2.2.1.2). Catalysed by transaldolase: tal (GOY17_01365).
(3) Sedoheptulose 7-phosphate + D-Glyceraldehyde 3-phosphate <=> D-Ribose 5-phosphate + D-Xylulose 5-phosphate (R01641, EC 2.2.1.1). Catalysed by transketolase: tkt.
(4) D-Xylulose 5-phosphate <=> D-Ribulose 5-phosphate. D-Ribulose 5-phosphate <=> D-Xylulose 5-phosphate (R01529, EC 5.1.3.1). Catalysed by ribulose-phosphate 3-epimerase: GOY17_03265.
(5) D-Ribulose 5-phosphate <=> D-Ribose 5-phosphate. D-Ribose 5-phosphate <=> D-Ribulose 5-phosphate (R01056, EC 5.3.1.6). Catalysed by ribose 5-phosphate isomerase A: rpiA (GOY17_16060).

Citrate cycle, first carbon oxidation, oxaloacetate => 2-oxoglutarate (module M00010, complete in this genome):
(1) Oxaloacetate + Acetyl-CoA => Citrate. Citrate + CoA <=> Acetyl-CoA + H2O + Oxaloacetate (R00351, EC 2.3.3.1, 2.3.3.5). Catalysed by citrate synthase: GOY17_15900; 2-methylcitrate synthase: prpC (GOY17_05155).
(2) Citrate => Isocitrate. Citrate <=> cis-Aconitate + H2O (R01325, EC 4.2.1.3). Catalysed by aconitate hydratase: acnA (GOY17_10485); aconitate hydratase 2 / 2-methylisocitrate dehydratase: acnB (GOY17_10470). Then: Isocitrate <=> cis-Aconitate + H2O (R01900, EC 4.2.1.3). Catalysed by aconitate hydratase: acnA; aconitate hydratase 2 / 2-methylisocitrate dehydratase: acnB. Alternatively: Citrate <=> Isocitrate (R01324, EC 4.2.1.3). Catalysed by aconitate hydratase: acnA; aconitate hydratase 2 / 2-methylisocitrate dehydratase: acnB.
(3) Isocitrate => 2-Oxoglutarate. Isocitrate + NADP+ <=> Oxalosuccinate + NADPH + H+ (R01899, EC 1.1.1.42). Catalysed by isocitrate dehydrogenase: GOY17_18460. Then: Oxalosuccinate <=> 2-Oxoglutarate + CO2 (R00268, EC 1.1.1.42). Catalysed by isocitrate dehydrogenase: GOY17_18460. Alternatively: Isocitrate + NADP+ <=> 2-Oxoglutarate + CO2 + NADPH + H+ (R00267, EC 1.1.1.42). Catalysed by isocitrate dehydrogenase: GOY17_18460. Alternatively: Isocitrate + NAD+ <=> 2-Oxoglutarate + CO2 + NADH + H+ (R00709, EC 1.1.1.41). Catalysed by isocitrate dehydrogenase (NAD+): GOY17_12880.

Proline biosynthesis, glutamate => proline (module M00015, complete in this genome):
(1) L-Glutamate => L-Glutamyl 5-phosphate. ATP + L-Glutamate <=> ADP + L-Glutamyl 5-phosphate (R00239, EC 2.7.2.11). Catalysed by glutamate 5-kinase: proB (GOY17_12130).
(2) L-Glutamyl 5-phosphate => L-Glutamate 5-semialdehyde. L-Glutamate 5-semialdehyde + Orthophosphate + NADP+ <=> L-Glutamyl 5-phosphate + NADPH + H+ (R03313, EC 1.2.1.41). Catalysed by glutamate-5-semialdehyde dehydrogenase: GOY17_12125.
(3) L-Glutamate 5-semialdehyde => (S)-1-Pyrroline-5-carboxylate. L-Glutamate 5-semialdehyde <=> (S)-1-Pyrroline-5-carboxylate + H2O (R03314). Non-enzymatic.
(4) (S)-1-Pyrroline-5-carboxylate => L-Proline. L-Proline + NADP+ <=> (S)-1-Pyrroline-5-carboxylate + NADPH + H+ (R01251, EC 1.5.1.2). Catalysed by pyrroline-5-carboxylate reductase: GOY17_14780.

Cysteine biosynthesis, homocysteine + serine => cysteine (module M00338, complete in this genome):
(1) L-Serine + L-Homocysteine => L-Cystathionine. L-Serine + L-Homocysteine <=> L-Cystathionine + H2O (R01290, EC 4.2.1.22). Catalysed by cystathionine beta-synthase: GOY17_03405.
(2) L-Cystathionine => L-Cysteine. L-Cystathionine + H2O <=> L-Cysteine + Ammonia + 2-Oxobutanoate (R01001, EC 4.4.1.1). Catalysed by cystathionine gamma-lyase: GOY17_03425.

Methionine biosynthesis, aspartate => homoserine => methionine (module M00017, partly present):
(1) L-Aspartate => 4-Phospho-L-aspartate. Reaction R00480 (thrA, GOY17_14350), as in step 1 of module M00016.
(2) 4-Phospho-L-aspartate => L-Aspartate 4-semialdehyde. Reaction R02291 (GOY17_07025), as in step 2 of module M00016.
(3) L-Aspartate 4-semialdehyde => L-Homoserine. Reaction R01773 (GOY17_14885, thrA), as in step 3 of module M00018. Alternatively: Reaction R01775 (GOY17_14885, thrA), as in step 3 of module M00018.
(4) L-Homoserine => O-Succinyl-L-homoserine. Succinyl-CoA + L-Homoserine <=> CoA + O-Succinyl-L-homoserine (R01777, EC 2.3.1.46). Catalysed by homoserine O-acetyltransferase/O-succinyltransferase: GOY17_07425, GOY17_14895.
(5) O-Succinyl-L-homoserine => L-Cystathionine. O-Succinyl-L-homoserine + L-Cysteine <=> L-Cystathionine + Succinate (R03260, EC 2.5.1.48). Catalysed by cystathionine gamma-synthase: GOY17_14890.
(6) From the product of step 3: L-Homoserine => O-Phospho-L-homoserine. Reaction R01771 (GOY17_16235), as in step 4 of module M00018.
(7) O-Phospho-L-homoserine => L-Cystathionine. Reaction R13363. No gene is listed for this step.
(8) L-Cystathionine => L-Homocysteine. Reaction R01286. No gene is listed for this step.
(9) L-Homocysteine => L-Methionine. 5-Methyltetrahydrofolate + L-Homocysteine <=> Tetrahydrofolate + L-Methionine (R00946, EC 2.1.1.13). Catalysed by 5-methyltetrahydrofolate--homocysteine methyltransferase: metH (GOY17_07830), GOY17_07835.

Glycolysis, core module involving three-carbon compounds (module M00002, partly present):
(1) Glycerone phosphate <=> D-Glyceraldehyde 3-phosphate. D-Glyceraldehyde 3-phosphate <=> Glycerone phosphate (R01015, EC 5.3.1.1). Catalysed by triosephosphate isomerase (TIM): GOY17_07085.
(2) D-Glyceraldehyde 3-phosphate <=> 3-Phospho-D-glyceroyl phosphate. D-Glyceraldehyde 3-phosphate + Orthophosphate + NAD+ <=> 3-Phospho-D-glyceroyl phosphate + NADH + H+ (R01061, EC 1.2.1.12). Catalysed by glyceraldehyde 3-phosphate dehydrogenase (phosphorylating): gap (GOY17_15790).
(3) 3-Phospho-D-glyceroyl phosphate <=> 3-Phospho-D-glycerate. Reaction R01512. No gene is listed for this step.
(4) 3-Phospho-D-glycerate <=> 2-Phospho-D-glycerate. 2-Phospho-D-glycerate <=> 3-Phospho-D-glycerate (R01518, EC 5.4.2.12). Catalysed by 2,3-bisphosphoglycerate-independent phosphoglycerate mutase: GOY17_17780.
(5) 2-Phospho-D-glycerate <=> Phosphoenolpyruvate. 2-Phospho-D-glycerate <=> Phosphoenolpyruvate + H2O (R00658, EC 4.2.1.11). Catalysed by enolase 1/2/3: GOY17_05600.
(6) Phosphoenolpyruvate => Pyruvate. ATP + Pyruvate <=> ADP + Phosphoenolpyruvate (R00200, EC 2.7.1.40). Catalysed by pyruvate kinase: pyk (GOY17_15745).

Isoleucine biosynthesis, pyruvate => 2-oxobutanoate (module M00535, partly present):
(1) Pyruvate => (R)-2-Methylmalate. Reaction R07399. No gene is listed for this step.
(2) (R)-2-Methylmalate => 2-Methylmaleate. (R)-2-Methylmalate <=> 2-Methylmaleate + H2O (R03896, EC 4.2.1.35). Catalysed by 3-isopropylmalate/(R)-2-methylmalate dehydratase large subunit: leuC (GOY17_16285); 3-isopropylmalate/(R)-2-methylmalate dehydratase small subunit: leuD (GOY17_16290).
(3) 2-Methylmaleate => D-erythro-3-Methylmalate. 2-Methylmaleate + H2O <=> D-erythro-3-Methylmalate (R03898, EC 4.2.1.35). Catalysed by 3-isopropylmalate/(R)-2-methylmalate dehydratase large subunit: leuC; 3-isopropylmalate/(R)-2-methylmalate dehydratase small subunit: leuD.
(4) D-erythro-3-Methylmalate => 2-Oxobutanoate. 2-Oxobutanoate + CO2 + NADH + H+ <=> D-erythro-3-Methylmalate + NAD+ (R00994, EC 1.1.1.85). Catalysed by 3-isopropylmalate dehydrogenase: leuB (GOY17_16295).

Serine biosynthesis, glycerate-3P => serine (module M00020, partly present):
(1) 3-Phospho-D-glycerate <=> 3-Phosphonooxypyruvate. 3-Phospho-D-glycerate + NAD+ <=> 3-Phosphonooxypyruvate + NADH + H+ (R01513, EC 1.1.1.95). Catalysed by D-3-phosphoglycerate dehydrogenase / 2-oxoglutarate reductase: serA (GOY17_12005).
(2) 3-Phosphonooxypyruvate <=> O-Phospho-L-serine. O-Phospho-L-serine + 2-Oxoglutarate <=> 3-Phosphonooxypyruvate + L-Glutamate (R04173, EC 2.6.1.52). Catalysed by phosphoserine aminotransferase: serC (GOY17_11045).
(3) O-Phospho-L-serine => L-Serine. Reaction R00582. No gene is listed for this step.

Further reactions:
- L-Threonine => 2-Oxobutanoate. L-Threonine <=> 2-Oxobutanoate + Ammonia (R00996, EC 4.3.1.19). Catalysed by threonine dehydratase: GOY17_00435, GOY17_16275.
- L-Methionine => S-Adenosyl-L-methionine. Orthophosphate + Diphosphate + S-Adenosyl-L-methionine <=> ATP + L-Methionine + H2O (R00177, EC 2.5.1.6). Catalysed by S-adenosylmethionine synthetase: GOY17_15190.
- N-Acetylornithine => L-Ornithine. N-Acetylornithine + H2O <=> Acetate + L-Ornithine (R00669, EC 3.5.1.16). Catalysed by acetylornithine deacetylase: GOY17_12160.
- L-Arginine => L-Ornithine + Urea. L-Arginine + H2O <=> L-Ornithine + Urea (R00551, EC 3.5.3.1). Catalysed by arginase: rocF (GOY17_03110), GOY17_08655.
- D-Fructose 6-phosphate <=> D-Fructose 1,6-bisphosphate. ATP + D-Fructose 6-phosphate <=> ADP + D-Fructose 1,6-bisphosphate (R00756, EC 2.7.1.11). Catalysed by ATP-dependent phosphofructokinase / diphosphate-dependent phosphofructokinase: GOY17_16170.
- D-Fructose 1,6-bisphosphate <=> D-Glyceraldehyde 3-phosphate. D-Fructose 1,6-bisphosphate <=> Glycerone phosphate + D-Glyceraldehyde 3-phosphate (R01068, EC 4.1.2.13). Catalysed by fructose-bisphosphate aldolase, class I: GOY17_15740.
- Chorismate <=> Prephenate (R01715, EC 5.4.99.5). Catalysed by chorismate mutase / prephenate dehydratase: pheA (GOY17_11040).
- Prephenate => Phenylpyruvate. Prephenate <=> Phenylpyruvate + H2O + CO2 (R01373, EC 4.2.1.51). Catalysed by chorismate mutase / prephenate dehydratase: pheA.
- Phenylpyruvate => L-Phenylalanine. L-Phenylalanine + 2-Oxoglutarate <=> Phenylpyruvate + L-Glutamate (R00694, EC 2.6.1.1, 2.6.1.9). Catalysed by aspartate aminotransferase: GOY17_05135; histidinol-phosphate aminotransferase: GOY17_11035, GOY17_12080.
- 3-(4-Hydroxyphenyl)pyruvate => L-Tyrosine. L-Tyrosine + 2-Oxoglutarate <=> 3-(4-Hydroxyphenyl)pyruvate + L-Glutamate (R00734, EC 2.6.1.1, 2.6.1.9). Catalysed by aspartate aminotransferase: GOY17_05135; histidinol-phosphate aminotransferase: GOY17_11035, GOY17_12080.
- L-Arogenate => L-Phenylalanine. L-Arogenate <=> L-Phenylalanine + H2O + CO2 (R00691, EC 4.2.1.51). Catalysed by chorismate mutase / prephenate dehydratase: pheA.
- O-Acetyl-L-serine + Hydrogen sulfide => L-Cysteine. O-Acetyl-L-serine + Hydrogen sulfide <=> L-Cysteine + Acetate (R00897, EC 2.5.1.47). Catalysed by cysteine synthase: cysK (GOY17_14580), cysK (GOY17_15700).
- D-Ribose 5-phosphate => 5-Phospho-alpha-D-ribose 1-diphosphate. ATP + D-Ribose 5-phosphate <=> AMP + 5-Phospho-alpha-D-ribose 1-diphosphate (R01049, EC 2.7.6.1). Catalysed by ribose-phosphate pyrophosphokinase: GOY17_04865.
- 3-Methyl-2-oxobutanoic acid => alpha-Isopropylmalate. alpha-Isopropylmalate + CoA <=> Acetyl-CoA + 3-Methyl-2-oxobutanoic acid + H2O (R01213, EC 2.3.3.13). Catalysed by 2-isopropylmalate synthase: GOY17_16280.
- alpha-Isopropylmalate => (2R,3S)-3-Isopropylmalate. (2R,3S)-3-Isopropylmalate <=> alpha-Isopropylmalate (R10170, EC 4.2.1.33). Catalysed by 3-isopropylmalate/(R)-2-methylmalate dehydratase large subunit: leuC; 3-isopropylmalate/(R)-2-methylmalate dehydratase small subunit: leuD.
- (2R,3S)-3-Isopropylmalate => 4-Methyl-2-oxopentanoate. (2R,3S)-3-Isopropylmalate + NAD+ <=> 4-Methyl-2-oxopentanoate + CO2 + NADH + H+ (R10052, EC 1.1.1.85). Catalysed by 3-isopropylmalate dehydrogenase: leuB.
- L-Aspartate <=> Oxaloacetate. L-Aspartate + 2-Oxoglutarate <=> Oxaloacetate + L-Glutamate (R00355, EC 2.6.1.1). Catalysed by aspartate aminotransferase: GOY17_05135.
- L-Aspartate => L-Asparagine. ATP + L-Aspartate + L-Glutamine + H2O <=> AMP + Diphosphate + L-Asparagine + L-Glutamate (R00578, EC 6.3.5.4). Catalysed by asparagine synthase (glutamine-hydrolysing): asnB (GOY17_03495), GOY17_06165, asnB (GOY17_11345).
- L-Glutamate => L-Glutamine. ATP + L-Glutamate + Ammonia <=> ADP + Orthophosphate + L-Glutamine (R00253, EC 6.3.1.2). Catalysed by glutamine synthetase: glnA (GOY17_00695).
- L-Glutamine => L-Glutamate. 2 L-Glutamate + NADP+ <=> L-Glutamine + 2-Oxoglutarate + NADPH + H+ (R00114, EC 1.4.1.13). Catalysed by glutamate synthase (NADPH) large chain: gltB (GOY17_00560); glutamate synthase (NADPH) small chain: GOY17_00555.
- L-Threonine <=> Glycine. L-Threonine <=> Glycine + Acetaldehyde (R00751, EC 4.1.2.48). Catalysed by threonine aldolase: ltaE (GOY17_00995).
- Glycine <=> L-Serine. 5,10-Methylenetetrahydrofolate + Glycine + H2O <=> Tetrahydrofolate + L-Serine (R00945, EC 2.1.2.1). Catalysed by glycine hydroxymethyltransferase: GOY17_03765.
- L-Serine => Pyruvate. L-Serine <=> Pyruvate + Ammonia (R00220, EC 4.3.1.17, 4.3.1.19). Catalysed by L-serine dehydratase: GOY17_14860; threonine dehydratase: GOY17_00435, GOY17_16275.
- 2-Oxoglutarate <=> L-Glutamate. L-Alanine + 2-Oxoglutarate <=> Pyruvate + L-Glutamate (R00258, EC 2.6.1.2). Catalysed by alanine-synthesizing transaminase: GOY17_17360.
- (S)-1-Pyrroline-5-carboxylate => L-Proline. L-Proline + NAD+ <=> (S)-1-Pyrroline-5-carboxylate + NADH + H+ (R01248, EC 1.5.1.2). Catalysed by pyrroline-5-carboxylate reductase: GOY17_14780.
- O-Phospho-L-serine => L-Cysteine. O-Phospho-L-serine + Hydrogen sulfide <=> L-Cysteine + Orthophosphate (R07274, EC 2.5.1.47). Catalysed by cysteine synthase: cysK.
- L-Phenylalanine => L-Tyrosine. Tetrahydrobiopterin + L-Phenylalanine + Oxygen <=> Dihydrobiopterin + L-Tyrosine + H2O (R01795, EC 1.14.16.1). Catalysed by phenylalanine-4-hydroxylase: GOY17_00175.
- L-Histidinol => L-Histidine. L-Histidinol + 2 NAD+ + H2O <=> L-Histidine + 2 NADH + 2 H+ (R01158, EC 1.1.1.23). Catalysed by histidinol dehydrogenase: hisD.
- L-Leucine <=> 4-Methyl-2-oxopentanoate. L-Leucine + 2-Oxoglutarate <=> 4-Methyl-2-oxopentanoate + L-Glutamate (R01090, EC 2.6.1.42). Catalysed by branched-chain amino acid aminotransferase: GOY17_15215, GOY17_16270.

Modules complete in this genome:
- Valine/isoleucine biosynthesis, pyruvate => valine / 2-oxobutanoate => isoleucine (M00019)
- Shikimate pathway, phosphoenolpyruvate + erythrose-4P => chorismate (M00022)
- Tryptophan biosynthesis, chorismate => tryptophan (M00023)
- Histidine biosynthesis, PRPP => histidine (M00026)
- Ornithine biosynthesis, glutamate => ornithine (M00028)
- Cysteine biosynthesis, homocysteine + serine => cysteine (M00338)
- Citrate cycle, first carbon oxidation, oxaloacetate => 2-oxoglutarate (M00010)
- PRPP biosynthesis, ribose-5P => PRPP (M00005)
- Pentose phosphate pathway, non-oxidative phase, fructose-6P => ribose-5P (M00007)
- Proline biosynthesis, glutamate => proline (M00015)
- Lysine biosynthesis, succinyl-DAP pathway, aspartate => lysine (M00016)
- Threonine biosynthesis, aspartate => homoserine => threonine (M00018)
- Isoleucine biosynthesis, threonine => 2-oxobutanoate => isoleucine (M00570)
- Leucine biosynthesis, 2-oxoisovalerate => 2-oxoisocaproate (M00432)
- Arginine biosynthesis, glutamate => acetylcitrulline => arginine (M00845)
